A KEGG organism pathway
Organism: Hyphomicrobium sp. 1Nfss2.1 (Prokaryotes > Bacteria > Alphaproteobacteria > Hyphomicrobium)
Derived from the reference map by orthology, which does not show that the pathway is active here.
Only part of this genome's gene assignments is listed here.

[Genes]
rplK (HNF_0229): large subunit ribosomal protein L11 [K02867]
rplN (HNF_0250): large subunit ribosomal protein L14 [K02874]
rplP (HNF_0247): large subunit ribosomal protein L16 [K02878]
rplR (HNF_0256): large subunit ribosomal protein L18 [K02881]
rplW (HNF_0242): large subunit ribosomal protein L23 [K02892]
rplX (HNF_0251): large subunit ribosomal protein L24 [K02895]
rplY (HNF_1507): large subunit ribosomal protein L25 [K02897]
rpmB (HNF_2725): large subunit ribosomal protein L28 [K02902]
rplC (HNF_0240): large subunit ribosomal protein L3 [K02906]
rpmE (HNF_3601): large subunit ribosomal protein L31 [K02909]
rpmG (HNF_1307): large subunit ribosomal protein L33 [K02913]
rpsA (HNF_1953): small subunit ribosomal protein S1 [K02945]
rpsL (HNF_0235): small subunit ribosomal protein S12 [K02950]
rpsN (HNF_0253): small subunit ribosomal protein S14 [K02954]
rpsS (HNF_0244): small subunit ribosomal protein S19 [K02965]
rpsB (HNF_0798): small subunit ribosomal protein S2 [K02967]
rpsD (HNF_0704): small subunit ribosomal protein S4 [K02986]
HNF_0413: small subunit ribosomal protein S6 [K02990]
rpsG (HNF_0236): small subunit ribosomal protein S7 [K02992]
rpsH (HNF_0254): small subunit ribosomal protein S8 [K02994]
rpsI (HNF_1115): small subunit ribosomal protein S9 [K02996]

This pathway is Ribosome - Hyphomicrobium sp. 1Nfss2.1.
KEGG pathway hyph03010
Class: Genetic Information Processing > Translation
